Cardiolipin Biosynthesis CL(10:0/i-12:0/24:0/24:0) (SMP0180334)

Organism: Homo sapiens
Category: Metabolic

Summary:
Cardiolipin (CL) is an important component of the inner mitochondrial membrane where it constitutes about 20% of the total lipid composition. It is essential for the optimal function of numerous enzymes that are involved in mitochondrial energy metabolism (Wikipedia). Cardiolipin biosynthesis occurs mainly in the mitochondria, but there also exists an alternative synthesis route for CDP-diacylglycerol that takes place in the endoplasmic reticulum. This second route may supplement this pathway. All membrane-localized enzymes are coloured dark green in the image. First, dihydroxyacetone phosphate (or glycerone phosphate) from glycolysis is used by the cytosolic enzyme glycerol-3-phosphate dehydrogenase [NAD(+)] to synthesize sn-glycerol 3-phosphate. Second, the mitochondrial outer membrane enzyme glycerol-3-phosphate acyltransferase esterifies an acyl-group to the sn-1 position of sn-glycerol 3-phosphate to form 1-acyl-sn-glycerol 3-phosphate (lysophosphatidic acid or LPA). Third, the enzyme 1-acyl-sn-glycerol-3-phosphate acyltransferase converts LPA into phosphatidic acid (PA or 1,2-diacyl-sn-glycerol 3-phosphate) by esterifying an acyl-group to the sn-2 position of the glycerol backbone. PA is then transferred to the inner mitochondrial membrane to continue cardiolipin synthesis. Fourth, magnesium-dependent phosphatidate cytidylyltransferase catalyzes the conversion of PA into CDP-diacylglycerol. Fifth, CDP-diacylglycerol--glycerol-3-phosphate 3-phosphatidyltransferase synthesizes phosphatidylglycerophosphate (PGP). Sixth, phosphatidylglycerophosphatase and protein-tyrosine phosphatase dephosphorylates PGP to form phosphatidylglycerol (PG). Last, cardiolipin synthase catalyzes the synthesis of cardiolipin by transferring a phosphatidyl group from a second CDP-diacylglycerol to PG. It requires a divalent metal cation cofactor.

Reactions among these elements:
1. Dihydroxyacetone phosphate + NADH => Glycerol 3-phosphate + NAD; enzyme: Glycerol-3-phosphate dehydrogenase [NAD(+)], cytoplasmic (GPD1)
2. Decanoyl-CoA + Glycerol 3-phosphate => Coenzyme A + LysoPA(10:0/0:0); enzyme: Glycerol-3-phosphate acyltransferase (GPAM), glycerol-3-phosphate acyltransferase
3. LysoPA(10:0/0:0) + Isododecanoyl-CoA => Coenzyme A + PA(10:0/i-12:0); enzyme: 1-Acyl-sn-glycerol-3-phosphate acyltransferase epsilon

Proteins:
Glycerol-3-phosphate dehydrogenase [NAD(+)], cytoplasmic (GPD1, P21695); 1-Acyl-sn-glycerol-3-phosphate acyltransferase epsilon (AGPAT5, Q9NUQ2); Phosphatidate cytidylyltransferase 2 (CDS2, O95674); CDP-diacylglycerol--glycerol-3-phosphate 3-phosphatidyltransferase, mitochondrial (PGS1, Q32NB8); Phosphatidylglycerophosphatase and protein-tyrosine phosphatase 1 (PTPMT1, Q8WUK0); Cardiolipin synthase (CRLS1, Q9UJA2); Glycerol-3-phosphate acyltransferase

Genes in the diagram:
GPAM

Metabolites:
CDP-DG(24:0/24:0); Coenzyme A; Cytidine monophosphate; Cytidine triphosphate; Decanoyl-CoA; Dihydroxyacetone phosphate; Glycerol 3-phosphate; Hydrogen Ion; Isododecanoyl-CoA; LysoPA(10:0/0:0); NAD; NADH; PA(10:0/i-12:0); PG(16:0/16:0); Phosphate; Pyrophosphate; Water

References:
PMID 16678169, PMID 21173190, PMID 22409430, PMID 18238778, PMID 24549054, PMID 7772607, PMID 14702039, PMID 17974005